L_lactis_310 (DriesClose/Validation-PaRMMoSaHN): folate polyglutamylation
Organism: an organism or community that the file does not name
7 reactions and 3 genes.

1. 7,8-dihydropteroate:L-glutamate ligase (ADP-forming), EC 6.3.2.12
   ATP + L-Glutamate + Dihydropteroate → Phosphate + H+ + ADP + Dihydrofolate  (cytosol)
   Genes: MAHDIM_06590

2. Tetrahydrofolate:L-glutamate gamma-ligase (ADP-forming), EC 6.3.2.17
   ATP + L-Glutamate + Tetrahydrofolate → Phosphate + H+ + ADP + THF-L-glutamate  (cytosol)
   Genes: MAHDIM_06590

3. Formate:tetrahydrofolate ligase (ADP-forming), EC 6.3.4.3
   ATP + Formate + Tetrahydrofolate → Phosphate + ADP + 10-Formyltetrahydrofolate  (cytosol)
   Genes: MAHDIM_05765

4. 10-Formyltetrahydrofolate:L-glutamate ligase (ADP-forming), EC 6.3.2.12
   ATP + L-Glutamate + 10-Formyltetrahydrofolate → Phosphate + H+ + ADP + 10-Formyl-THF-L-glutamate  (cytosol)
   Genes: MAHDIM_06590

5. 10-Formyltetrahydrofolyl L-glutamate:L-glutamate gamma-ligase (ADP-forming), EC 6.3.2.17
   ATP + L-Glutamate + 10-Formyl-THF-L-glutamate → Phosphate + H+ + ADP + 10-Formyl-THF-polyglutamate  (cytosol)
   Genes: MAHDIM_06590

6. 5,10-Methylenetetrahydrofolate:glycine hydroxymethyltransferase, EC 2.1.2.1
   H2O + Glycine + 5-10-Methylenetetrahydrofolate ⇌ L-Serine + Tetrahydrofolate  (cytosol)
   Genes: MAHDIM_03505

7. 5,10-methylenetetrahydromethanopterin:glycine hydroxymethyltransferase, EC 2.1.2.1
   L-Serine + H4MPT → H2O + Glycine + 5,10-Methylenetetrahydromethanopterin  (cytosol)
   Genes: MAHDIM_03505